A KEGG organism pathway
Organism: Streptomyces anulatus (Prokaryotes > Bacteria > Actinomycetota > Streptomyces)
Projected from a reference pathway through KEGG orthologs, so not all of it need apply to this organism.
Only part of this genome's gene assignments is listed here. (part 2 of 2)

[Further reactions]
- Oxaloacetate <=> Phosphoenolpyruvate. ITP + Oxaloacetate <=> IDP + Phosphoenolpyruvate + CO2 (R00726, EC 4.1.1.32). Catalysed by phosphoenolpyruvate carboxykinase (GTP): KZO11_23985.
- Adipate semialdehyde <=> Adipate. Adipate semialdehyde + NADP+ + H2O <=> Adipate + NADPH + H+ (R05099, EC 1.2.1.4). Catalysed by NADP-dependent aldehyde dehydrogenase: KZO11_06900.
- L-Glutamate <=> L-Glutamine. 2 L-Glutamate + NADP+ <=> L-Glutamine + 2-Oxoglutarate + NADPH + H+ (R00114, EC 1.4.1.13). Catalysed by glutamate synthase (NADPH) large chain: gltB; glutamate synthase (NADPH) small chain: KZO11_07655.
- L-Glutamate <=> 2-Oxoglutarate. L-Glutamate + NAD+ + H2O <=> 2-Oxoglutarate + Ammonia + NADH + H+ (R00243, EC 1.4.1.2). Catalysed by glutamate dehydrogenase: KZO11_13185.
- 2-Oxoglutarate <=> Succinyl-CoA. 2-Oxoglutarate + CoA + NAD+ <=> Succinyl-CoA + CO2 + NADH + H+ (R08549, EC 1.2.1.105). Catalysed by dihydrolipoyl dehydrogenase: lpdA; multifunctional 2-oxoglutarate metabolism enzyme: KZO11_25830.
- L-Glutamate <=> 4-Aminobutanoate. L-Glutamate <=> 4-Aminobutanoate + CO2 (R00261, EC 4.1.1.15). Catalysed by glutamate decarboxylase: KZO11_15550.
- 4-Aminobutanoate <=> Succinate semialdehyde. 4-Aminobutanoate + 2-Oxoglutarate <=> Succinate semialdehyde + L-Glutamate (R01648, EC 2.6.1.19). Catalysed by 4-aminobutyrate aminotransferase: KZO11_01295, KZO11_31170; 4-aminobutyrate aminotransferase / (S)-3-amino-2-methylpropionate transaminase / 5-aminovalerate transaminase: gabT.
- L-Glutamate <=> L-Glutamyl-tRNA(Glu). tRNA(Glu) + L-Glutamate + ATP <=> L-Glutamyl-tRNA(Glu) + Diphosphate + AMP (R05578, EC 6.1.1.17). Catalysed by glutamyl-tRNA synthetase: gltX (KZO11_27370).
- L-Glutamyl-tRNA(Glu) <=> (S)-4-Amino-5-oxopentanoate. L-Glutamyl-tRNA(Glu) + NADPH + H+ <=> (S)-4-Amino-5-oxopentanoate + tRNA(Glu) + NADP+ (R04109, EC 1.2.1.70). Catalysed by glutamyl-tRNA reductase: KZO11_15135.
- (S)-4-Amino-5-oxopentanoate <=> 5-Aminolevulinate. 5-Aminolevulinate <=> (S)-4-Amino-5-oxopentanoate (R02272, EC 5.4.3.8). Catalysed by glutamate-1-semialdehyde 2,1-aminomutase: hemL (KZO11_14975).
- 5-Aminolevulinate <=> Porphobilinogen. 2 5-Aminolevulinate <=> Porphobilinogen + 2 H2O (R00036, EC 4.2.1.24). Catalysed by porphobilinogen synthase: hemB (KZO11_15120).
- Porphobilinogen <=> Hydroxymethylbilane. 4 Porphobilinogen + H2O <=> Hydroxymethylbilane + 4 Ammonia (R00084, EC 2.5.1.61). Catalysed by hydroxymethylbilane synthase: hemC (KZO11_15130).
- Hydroxymethylbilane <=> Uroporphyrinogen III. Hydroxymethylbilane <=> Uroporphyrinogen III + H2O (R03165, EC 4.2.1.75). Catalysed by uroporphyrinogen-III synthase: KZO11_12965; uroporphyrinogen III methyltransferase / synthase: KZO11_15125.
- Uroporphyrinogen III <=> Precorrin 2. 2 S-Adenosyl-L-methionine + Uroporphyrinogen III <=> 2 S-Adenosyl-L-homocysteine + Precorrin 2 (R03194, EC 2.1.1.107). Catalysed by uroporphyrin-III C-methyltransferase / precorrin-2 dehydrogenase / sirohydrochlorin ferrochelatase: cobA (KZO11_05130); uroporphyrinogen III methyltransferase / synthase: KZO11_15125.
- Precorrin 2 <=> Sirohydrochlorin. Precorrin 2 + NAD+ <=> Sirohydrochlorin + NADH + H+ (R03947, EC 1.3.1.76). Catalysed by uroporphyrin-III C-methyltransferase / precorrin-2 dehydrogenase / sirohydrochlorin ferrochelatase: cobA.
- 3-Phospho-D-glycerate <=> 3-Phosphonooxypyruvate. 3-Phospho-D-glycerate + NAD+ <=> 3-Phosphonooxypyruvate + NADH + H+ (R01513, EC 1.1.1.95). Catalysed by D-3-phosphoglycerate dehydrogenase / 2-oxoglutarate reductase: serA (KZO11_27020), KZO11_37440.
- D-Fructose 6-phosphate <=> D-Fructose 1,6-bisphosphate. Diphosphate + D-Fructose 6-phosphate <=> Orthophosphate + D-Fructose 1,6-bisphosphate (R00764, EC 2.7.1.90). Catalysed by ATP-dependent phosphofructokinase / diphosphate-dependent phosphofructokinase: KZO11_03555, KZO11_26470.
- D-Ribose 5-phosphate <=> 5-Phospho-alpha-D-ribose 1-diphosphate. ATP + D-Ribose 5-phosphate <=> AMP + 5-Phospho-alpha-D-ribose 1-diphosphate (R01049, EC 2.7.6.1). Catalysed by ribose-phosphate pyrophosphokinase: KZO11_13945.
- L-Lysine <=> N6-Hydroxy-L-lysine. L-Lysine + Oxygen + NADPH + H+ <=> N6-Hydroxy-L-lysine + NADP+ + H2O (R00448, EC 1.14.13.59). Catalysed by lysine N6-hydroxylase: KZO11_35730.
- L-Serine <=> 5,10-Methylenetetrahydromethanopterin. L-Serine + 5,6,7,8-Tetrahydromethanopterin <=> 5,10-Methylenetetrahydromethanopterin + Glycine + H2O (R09099, EC 2.1.2.1). Catalysed by glycine hydroxymethyltransferase: KZO11_26165, KZO11_26760.
- 2-Phospho-D-glycerate <=> 3-Phospho-D-glycerate (R01518, EC 5.4.2.11). Catalysed by 2,3-bisphosphoglycerate-dependent phosphoglycerate mutase: KZO11_15925; 2,3-bisphosphoglycerate-dependent phosphoglycerate mutase: KZO11_12520.
- alpha-D-Glucose 6-phosphate <=> beta-D-Fructose 6-phosphate (R02740, EC 5.3.1.9). Catalysed by glucose-6-phosphate isomerase: pgi; glucose/mannose-6-phosphate isomerase: KZO11_29700.
- Homogentisate <=> 4-Maleylacetoacetate. Homogentisate + Oxygen <=> 4-Maleylacetoacetate (R02519, EC 1.13.11.5). Catalysed by homogentisate 1,2-dioxygenase: hmgA (KZO11_06035).
- Maleylpyruvate <=> 3-Fumarylpyruvate (R03868, EC 5.2.1.4). Catalysed by maleylpyruvate isomerase: KZO11_07240.
- 4-Hydroxybenzoate <=> Phenol. 4-Hydroxybenzoate <=> Phenol + CO2 (R01238, EC 4.1.1.61). Catalysed by flavin prenyltransferase: KZO11_14915.
- S-(Hydroxymethyl)glutathione <=> S-Formylglutathione. S-(Hydroxymethyl)glutathione + NAD+ <=> S-Formylglutathione + NADH + H+ (R06983, EC 1.1.1.284). Catalysed by S-(hydroxymethyl)glutathione dehydrogenase / alcohol dehydrogenase: KZO11_06000, KZO11_09085, KZO11_09855.
- D-Gluconic acid <=> 6-Phospho-D-gluconate. ATP + D-Gluconic acid <=> ADP + 6-Phospho-D-gluconate (R01737, EC 2.7.1.12). Catalysed by gluconokinase: KZO11_05835.
- L-Aspartate 4-semialdehyde <=> (2S,4S)-4-Hydroxy-2,3,4,5-tetrahydrodipicolinate. L-Aspartate 4-semialdehyde + Pyruvate <=> (2S,4S)-4-Hydroxy-2,3,4,5-tetrahydrodipicolinate + H2O (R10147, EC 4.3.3.7). Catalysed by 4-hydroxy-tetrahydrodipicolinate synthase: KZO11_02840, KZO11_02885, KZO11_07005, dapA (KZO11_28210), KZO11_37515.
- L-2,4-Diaminobutanoate <=> 1,3-Diaminopropane. L-2,4-Diaminobutanoate <=> 1,3-Diaminopropane + CO2 (R07650, EC 4.1.1.86). Catalysed by L-2,4-diaminobutyrate decarboxylase: KZO11_31340.
- Ectoine <=> 5-Hydroxyectoine. Ectoine + 2-Oxoglutarate + Oxygen <=> 5-Hydroxyectoine + Succinate + CO2 (R08050, EC 1.14.11.55). Catalysed by ectoine hydroxylase: thpD (KZO11_06870).
- 3-Hydroxypimeloyl-CoA <=> 3-Oxopimeloyl-CoA. 3-Hydroxypimeloyl-CoA + NAD+ <=> 3-Oxopimeloyl-CoA + NADH + H+ (R05305, EC 1.1.1.35). Catalysed by 3-hydroxyacyl-CoA dehydrogenase / enoyl-CoA hydratase / 3-hydroxybutyryl-CoA epimerase: KZO11_32720.
- 3-Oxopimeloyl-CoA <=> Glutaryl-CoA. 3-Oxopimeloyl-CoA + CoA <=> Glutaryl-CoA + Acetyl-CoA (R05586, EC 2.3.1.16). Catalysed by acetyl-CoA acyltransferase: KZO11_07605, KZO11_09295, KZO11_09105, KZO11_29930.
- Xanthine <=> Urate. Xanthine + NAD+ + H2O <=> Urate + NADH + H+ (R02103, EC 1.17.1.4). Catalysed by xanthine dehydrogenase YagR molybdenum-binding subunit: KZO11_00920, KZO11_02765; xanthine dehydrogenase YagS FAD-binding subunit: KZO11_00925, KZO11_02770; xanthine dehydrogenase small subunit: KZO11_09840; xanthine dehydrogenase large subunit: xdhB (KZO11_09845); xanthine dehydrogenase YagT iron-sulfur-binding subunit: KZO11_00930, KZO11_02775.
- Urate <=> 5-Hydroxyisourate. Urate + Oxygen + H2O <=> 5-Hydroxyisourate + Hydrogen peroxide (R02106, EC 1.7.3.3). Catalysed by urate oxidase: pucL (KZO11_30820).
- 5-Hydroxyisourate <=> 5-Hydroxy-2-oxo-4-ureido-2,5-dihydro-1H-imidazole-5-carboxylate. 5-Hydroxyisourate + H2O <=> 5-Hydroxy-2-oxo-4-ureido-2,5-dihydro-1H-imidazole-5-carboxylate (R06601, EC 3.5.2.17). Catalysed by 5-hydroxyisourate hydrolase: uraH (KZO11_30815).
- 5-Hydroxy-2-oxo-4-ureido-2,5-dihydro-1H-imidazole-5-carboxylate <=> (S)-Allantoin. 5-Hydroxy-2-oxo-4-ureido-2,5-dihydro-1H-imidazole-5-carboxylate <=> (S)-Allantoin + CO2 (R06604, EC 4.1.1.97). Catalysed by 2-oxo-4-hydroxy-4-carboxy-5-ureidoimidazoline decarboxylase: KZO11_23400, uraD (KZO11_30810).
- (S)-Allantoin <=> Allantoate. (S)-Allantoin + H2O <=> Allantoate (R02425, EC 3.5.2.5). Catalysed by allantoinase: allB (KZO11_30920).
- Allantoate <=> (S)-Ureidoglycolate + Urea. Allantoate + H2O <=> (S)-Ureidoglycolate + Urea (R02422, EC 3.5.3.4). Catalysed by allantoicase: alc (KZO11_11165), alc (KZO11_30925).
- Urea <=> HCO3- + Ammonia. Urea + 2 H2O <=> HCO3- + 2 Ammonia (R13420, EC 3.5.1.5). Catalysed by urease subunit alpha: KZO11_03325, KZO11_03600, ureC (KZO11_04130), KZO11_37395; urease subunit beta: KZO11_03605, KZO11_04125, ureB (KZO11_37390); urease subunit gamma: KZO11_03610, KZO11_04115, KZO11_37385; urease subunit gamma/beta: ureA (KZO11_03330).
- Ammonia <=> L-Glutamine. ATP + L-Glutamate + Ammonia <=> ADP + Orthophosphate + L-Glutamine (R00253, EC 6.3.1.2). Catalysed by glutamine synthetase: KZO11_02600, glnA (KZO11_08510), KZO11_08575, glnA (KZO11_08775).
- 1,3,7-Trimethyluric acid <=> 3,6,8-Trimethylallantoin. 1,3,7-Trimethyluric acid + Oxygen + 2 H2O <=> 3,6,8-Trimethylallantoin + CO2 + Hydrogen peroxide (R07981, EC 1.7.3.3). Catalysed by urate oxidase: pucL.
- Acrylic acid <=> Propenoyl-CoA. Acetyl-CoA + Acrylic acid <=> Acetate + Propenoyl-CoA (R05509, EC 2.8.3.12). Catalysed by glutaconate CoA-transferase, subunit A: KZO11_30425; glutaconate CoA-transferase, subunit B: KZO11_30420.
- Acrylic acid <=> Acrylamide. Acrylic acid + Ammonia <=> Acrylamide + H2O (R05551, EC 3.5.1.4). Catalysed by amidase: KZO11_24160, KZO11_31280.
- O-Succinyl-L-homoserine + Hydrogen sulfide <=> L-Homocysteine + Succinate (R01288, EC 2.5.1.48). Catalysed by cystathionine gamma-synthase: KZO11_23890.
- Anthranilate <=> Anthraniloyl-CoA. ATP + Anthranilate + CoA <=> AMP + Diphosphate + Anthraniloyl-CoA (R00982, EC 6.2.1.32). Catalysed by 2-aminobenzoate-CoA ligase: KZO11_29175.
- Anthraniloyl-CoA <=> 2-Amino-5-oxocyclohex-1-enecarbonyl-CoA. Anthraniloyl-CoA + Oxygen + 2 NADH + 2 H+ <=> 2-Amino-5-oxocyclohex-1-enecarbonyl-CoA + H2O + 2 NAD+ (R03998, EC 1.14.13.40). Catalysed by anthraniloyl-CoA monooxygenase: KZO11_29155.
- Anthraniloyl-CoA <=> 2-Amino-5-oxocyclohex-1-enecarbonyl-CoA. Anthraniloyl-CoA + Oxygen + 2 NADPH + 2 H+ <=> 2-Amino-5-oxocyclohex-1-enecarbonyl-CoA + H2O + 2 NADP+ (R03999, EC 1.14.13.40). Catalysed by anthraniloyl-CoA monooxygenase: KZO11_29155.
- Thiosulfate <=> Sulfite. Thiosulfate + Cyanide ion <=> Sulfite + Thiocyanate (R01931, EC 2.8.1.1). Catalysed by thiosulfate/3-mercaptopyruvate sulfurtransferase: KZO11_16120, KZO11_28720.
- D-Glucose 1-phosphate <=> UDP-glucose. UTP + D-Glucose 1-phosphate <=> Diphosphate + UDP-glucose (R00289, EC 2.7.7.9). Catalysed by UTP--glucose-1-phosphate uridylyltransferase: galU (KZO11_14395).
- UDP-glucose <=> UDP-glucuronate. UDP-glucose + H2O + 2 NAD+ <=> UDP-glucuronate + 2 NADH + 2 H+ (R00286, EC 1.1.1.22). Catalysed by UDPglucose 6-dehydrogenase: KZO11_13510.
- O-Phospho-L-serine <=> L-Serine. O-Phospho-L-serine + H2O <=> L-Serine + Orthophosphate (R00582, EC 3.1.3.3). Catalysed by phosphoserine phosphatase: serB (KZO11_06565).
- (R)-Lactate <=> Pyruvate. (R)-Lactate + NAD+ <=> Pyruvate + NADH + H+ (R00704, EC 1.1.1.28). Catalysed by D-lactate dehydrogenase: KZO11_08160.
- Ethanol <=> Acetaldehyde. Ethanol + NADP+ <=> Acetaldehyde + NADPH + H+ (R00746, EC 1.1.1.2). Catalysed by alcohol dehydrogenase (NADP+): KZO11_00290.
- Ethanol <=> Acetaldehyde. Ethanol + NAD+ <=> Acetaldehyde + NADH + H+ (R00754, EC 1.1.1.1). Catalysed by S-(hydroxymethyl)glutathione dehydrogenase / alcohol dehydrogenase: KZO11_06000, KZO11_09085, KZO11_09855; alcohol dehydrogenase, propanol-preferring: KZO11_01535.
- D-Fructose 1-phosphate <=> Glycerone phosphate. D-Fructose 1-phosphate <=> Glycerone phosphate + D-Glyceraldehyde (R02568, EC 4.1.2.13). Catalysed by fructose-bisphosphate aldolase, class II: fbaA, KZO11_37170.
- alpha-D-Glucose <=> beta-D-Glucose (R01602, EC 5.1.3.3). Catalysed by aldose 1-epimerase: KZO11_01830, KZO11_09650, KZO11_19220.
- beta-D-Glucose <=> beta-D-Glucose 6-phosphate. ATP + beta-D-Glucose <=> ADP + beta-D-Glucose 6-phosphate (R01600, EC 2.7.1.2). Catalysed by glucokinase: KZO11_02230, KZO11_02835, KZO11_08195, KZO11_15660, KZO11_31005.
- beta-D-Glucose <=> beta-D-Glucose 6-phosphate. Polyphosphate + beta-D-Glucose <=> Polyphosphate + beta-D-Glucose 6-phosphate (R02187, EC 2.7.1.63). Catalysed by polyphosphate glucokinase: KZO11_24395.
- alpha-D-Glucose <=> alpha-D-Glucose 6-phosphate. ATP + alpha-D-Glucose <=> ADP + alpha-D-Glucose 6-phosphate (R01786, EC 2.7.1.2). Catalysed by glucokinase: KZO11_02230, KZO11_02835, KZO11_08195, KZO11_15660, KZO11_31005.
- alpha-D-Glucose <=> alpha-D-Glucose 6-phosphate. Polyphosphate + alpha-D-Glucose <=> Polyphosphate + alpha-D-Glucose 6-phosphate (R02189, EC 2.7.1.63). Catalysed by polyphosphate glucokinase: KZO11_24395.
- D-Glucose 1-phosphate <=> alpha-D-Glucose 6-phosphate (R00959, EC 5.4.2.2). Catalysed by phosphoglucomutase: pgm (KZO11_01075).
- Butanal <=> Butanoyl-CoA. Butanal + CoA + NAD+ <=> Butanoyl-CoA + NADH + H+ (R01172, EC 1.2.1.10). Catalysed by acetaldehyde dehydrogenase: KZO11_33880, KZO11_35845.
- Butanoyl-CoA <=> Crotonoyl-CoA. Butanoyl-CoA + NADP+ <=> Crotonoyl-CoA + NADPH + H+ (R09738, EC 1.3.1.86). Catalysed by crotonyl-CoA reductase: ccrA (KZO11_31645).
- myo-Inositol <=> 2,4,6/3,5-Pentahydroxycyclohexanone. myo-Inositol + NAD+ <=> 2,4,6/3,5-Pentahydroxycyclohexanone + NADH + H+ (R01183, EC 1.1.1.18). Catalysed by myo-inositol 2-dehydrogenase / D-chiro-inositol 1-dehydrogenase: KZO11_30980.
- 2,4,6/3,5-Pentahydroxycyclohexanone <=> 3D-3,5/4-Trihydroxycyclohexane-1,2-dione. 2,4,6/3,5-Pentahydroxycyclohexanone <=> 3D-3,5/4-Trihydroxycyclohexane-1,2-dione + H2O (R02782, EC 4.2.1.44). Catalysed by inosose dehydratase: KZO11_11455.
- 3D-3,5/4-Trihydroxycyclohexane-1,2-dione <=> 5-Deoxy-D-glucuronate. 3D-3,5/4-Trihydroxycyclohexane-1,2-dione + H2O <=> 5-Deoxy-D-glucuronate (R08603, EC 3.7.1.22). Catalysed by 3D-(3,5/4)-trihydroxycyclohexane-1,2-dione acylhydrolase (decyclizing): iolD (KZO11_11435).
- 5-Deoxy-D-glucuronate <=> 2-Deoxy-5-keto-D-gluconic acid (R08503, EC 5.3.1.30). Catalysed by 5-deoxy-glucuronate isomerase: iolB (KZO11_11440).
- Benzoyl phosphate <=> Benzoate. Benzoyl phosphate + H2O <=> Benzoate + Orthophosphate (R01421, EC 3.6.1.7). Catalysed by acylphosphatase: KZO11_27535.
- Cholesterol <=> Cholest-4-en-3-one. Cholesterol + Oxygen <=> Cholest-4-en-3-one + Hydrogen peroxide (R01459, EC 1.1.3.6). Catalysed by cholesterol oxidase: KZO11_23095, KZO11_36335.
- Cholest-4-en-3-one <=> Delta4-Dafachronic acid. Cholest-4-en-3-one + 6 Reduced ferredoxin + 6 H+ + 3 Oxygen <=> Delta4-Dafachronic acid + 6 Oxidized ferredoxin + 4 H2O (R11357, EC 1.14.15.29). Catalysed by cholest-4-en-3-one 26-monooxygenase: KZO11_09300.
- Delta4-Dafachronic acid <=> (25S)-3-Oxocholest-4-en-26-oyl-CoA. ATP + Delta4-Dafachronic acid + CoA <=> AMP + Diphosphate + (25S)-3-Oxocholest-4-en-26-oyl-CoA (R10770, EC 6.2.1.42). Catalysed by 3-oxocholest-4-en-26-oate---CoA ligase: KZO11_00605.
- (25R)-3-Oxocholest-4-en-26-oate <=> (25R)-3-Oxocholest-4-en-26-oyl-CoA. (25R)-3-Oxocholest-4-en-26-oate + ATP + CoA <=> (25R)-3-Oxocholest-4-en-26-oyl-CoA + AMP + Diphosphate (R13461, EC 6.2.1.42). Catalysed by 3-oxocholest-4-en-26-oate---CoA ligase: KZO11_00605.
- Pyridoxine <=> Pyridoxal. Pyridoxine + NADP+ <=> Pyridoxal + NADPH + H+ (R01708, EC 1.1.1.65). Catalysed by pyridoxine 4-dehydrogenase: KZO11_14810.
- Pyridoxamine <=> Pyridoxal. Pyridoxamine + H2O + Oxygen <=> Pyridoxal + Ammonia + Hydrogen peroxide (R01710, EC 1.4.3.5). Catalysed by pyridoxamine 5'-phosphate oxidase: pdxH (KZO11_21440), KZO11_21750.
- Pyridoxine <=> Pyridoxal. Pyridoxine + Oxygen <=> Pyridoxal + Hydrogen peroxide (R01711, EC 1.4.3.5). Catalysed by pyridoxamine 5'-phosphate oxidase: pdxH, KZO11_21750.
- L-Homoserine <=> O-Phospho-L-homoserine. ATP + L-Homoserine <=> ADP + O-Phospho-L-homoserine (R01771, EC 2.7.1.39). Catalysed by homoserine kinase: thrB (KZO11_26120).
- O-Phospho-L-homoserine <=> L-Threonine. O-Phospho-L-homoserine + H2O <=> L-Threonine + Orthophosphate (R01466, EC 4.2.3.1). Catalysed by threonine synthase: thrC (KZO11_20540), thrC (KZO11_26115).
- L-Threonine <=> Glycine. L-Threonine <=> Glycine + Acetaldehyde (R00751, EC 4.1.2.48). Catalysed by threonine aldolase: KZO11_02295.
- L-Homoserine <=> L-Aspartate 4-semialdehyde. L-Homoserine + NAD+ <=> L-Aspartate 4-semialdehyde + NADH + H+ (R01773, EC 1.1.1.3). Catalysed by homoserine dehydrogenase: KZO11_26110.
- L-Homoserine <=> L-Aspartate 4-semialdehyde. L-Homoserine + NADP+ <=> L-Aspartate 4-semialdehyde + NADPH + H+ (R01775, EC 1.1.1.3). Catalysed by homoserine dehydrogenase: KZO11_26110.
- L-Homoserine <=> O-Succinyl-L-homoserine. Succinyl-CoA + L-Homoserine <=> CoA + O-Succinyl-L-homoserine (R01777, EC 2.3.1.46). Catalysed by homoserine O-acetyltransferase/O-succinyltransferase: KZO11_01590.
- 3-[(3aS,4S,7aS)-7a-Methyl-1,5-dioxo-octahydro-1H-inden-4-yl]propanoate <=> 3-[(3aS,4S,7aS)-7a-Methyl-1,5-dioxo-octahydro-1H-inden-4-yl]propanoyl-CoA. ATP + 3-[(3aS,4S,7aS)-7a-Methyl-1,5-dioxo-octahydro-1H-inden-4-yl]propanoate + CoA <=> AMP + Diphosphate + 3-[(3aS,4S,7aS)-7a-Methyl-1,5-dioxo-octahydro-1H-inden-4-yl]propanoyl-CoA (R10769, EC 6.2.1.41). Catalysed by HIP---CoA ligase: KZO11_21820.
- 3-[(3aS,4S,7aS)-7a-Methyl-1,5-dioxo-octahydro-1H-inden-4-yl]propanoyl-CoA <=> 3-[(3aS,4S,5R,7aS)-5-Hydroxy-7a-methyl-1-oxooctahydro-1H-inden-4-yl]propanoyl-CoA (R13475, EC 1.1.-.-). Catalysed by hydroxylacyl dehydrogenase: KZO11_07615.
- Pectate <=> 4-(4-Deoxy-alpha-D-gluc-4-enuronosyl)-D-galacturonate. Pectate <=> 4-(4-Deoxy-alpha-D-gluc-4-enuronosyl)-D-galacturonate + Pectate (R02361, EC 4.2.2.2). Catalysed by pectate lyase: KZO11_37470, KZO11_37475.
- L-Rhamnose <=> L-Rhamnulose (R02437, EC 5.3.1.14). Catalysed by L-rhamnose isomerase / sugar isomerase: rhaI (KZO11_35925).
- L-Rhamnulose <=> L-Rhamnulose 1-phosphate. ATP + L-Rhamnulose <=> ADP + L-Rhamnulose 1-phosphate (R03014, EC 2.7.1.5). Catalysed by rhamnulokinase: KZO11_35935.
- Cyclohexanone <=> epsilon-Caprolactone. Cyclohexanone + Oxygen + NADPH + H+ <=> epsilon-Caprolactone + NADP+ + H2O (R02231, EC 1.14.13.22). Catalysed by cyclohexanone monooxygenase: KZO11_20950.
- N-Succinyl-LL-2,6-diaminoheptanedioate <=> LL-2,6-Diaminoheptanedioate. N-Succinyl-LL-2,6-diaminoheptanedioate + H2O <=> Succinate + LL-2,6-Diaminoheptanedioate (R02734, EC 3.5.1.18). Catalysed by succinyl-diaminopimelate desuccinylase: dapE (KZO11_24970).
- LL-2,6-Diaminoheptanedioate <=> meso-2,6-Diaminoheptanedioate (R02735, EC 5.1.1.7). Catalysed by diaminopimelate epimerase: dapF (KZO11_28435).
- meso-2,6-Diaminoheptanedioate <=> L-Lysine. meso-2,6-Diaminoheptanedioate <=> L-Lysine + CO2 (R00451, EC 4.1.1.20). Catalysed by diaminopimelate decarboxylase: lysA (KZO11_23430), lysA (KZO11_26105), KZO11_34645, KZO11_35650.
- L-Fuculose 1-phosphate <=> (S)-Lactaldehyde + Glycerone phosphate. L-Fuculose 1-phosphate <=> Glycerone phosphate + (S)-Lactaldehyde (R02262, EC 4.1.2.17). Catalysed by L-fuculose-phosphate aldolase: KZO11_06790.
- D-Fructose <=> D-Fructose 1-phosphate. Protein N(pi)-phospho-L-histidine + D-Fructose <=> Protein histidine + D-Fructose 1-phosphate (R03232, EC 2.7.1.202). Catalysed by fructose PTS system EIIBC or EIIC component: KZO11_00440.
- 2-Hydroxycyclohexan-1-one <=> 1-Oxa-2-oxo-3-hydroxycycloheptane. NADPH + 2-Hydroxycyclohexan-1-one + H+ + Oxygen <=> NADP+ + 1-Oxa-2-oxo-3-hydroxycycloheptane + H2O (R06622, EC 1.14.13.22). Catalysed by cyclohexanone monooxygenase: KZO11_20950.
- 2-Carboxy-2,5-dihydro-5-oxofuran-2-acetate <=> 2-Oxo-2,3-dihydrofuran-5-acetate. 2-Carboxy-2,5-dihydro-5-oxofuran-2-acetate <=> 2-Oxo-2,3-dihydrofuran-5-acetate + CO2 (R03470, EC 4.1.1.44). Catalysed by 3-oxoadipate enol-lactonase / 4-carboxymuconolactone decarboxylase: KZO11_31035.
- D-Allose 6-phosphate <=> D-Allulose 6-phosphate (R09030, EC 5.3.1.6). Catalysed by ribose 5-phosphate isomerase B: KZO11_11020.
- 3-Hydroxy-3-(4-methylpent-3-en-1-yl)glutaryl-CoA <=> 7-Methyl-3-oxo-6-octenoyl-CoA. 3-Hydroxy-3-(4-methylpent-3-en-1-yl)glutaryl-CoA <=> 7-Methyl-3-oxo-6-octenoyl-CoA + Acetate (R08090, EC 4.1.3.4). Catalysed by hydroxymethylglutaryl-CoA lyase: KZO11_11920.
- 7-Methyl-3-oxo-6-octenoyl-CoA <=> 5-Methylhex-4-enoyl-CoA + Acetyl-CoA. 7-Methyl-3-oxo-6-octenoyl-CoA + CoA <=> 5-Methylhex-4-enoyl-CoA + Acetyl-CoA (R08091, EC 2.3.1.16). Catalysed by acetyl-CoA acyltransferase: KZO11_07605, KZO11_09295, KZO11_09105, KZO11_29930.
- (2E)-5-Methylhexa-2,4-dienoyl-CoA <=> 3-Hydroxy-5-methylhex-4-enoyl-CoA. (2E)-5-Methylhexa-2,4-dienoyl-CoA + H2O <=> 3-Hydroxy-5-methylhex-4-enoyl-CoA (R08093, EC 4.2.1.17). Catalysed by enoyl-CoA hydratase: KZO11_26610; 3-hydroxyacyl-CoA dehydrogenase / enoyl-CoA hydratase / 3-hydroxybutyryl-CoA epimerase: KZO11_32720.
- 3-Hydroxy-5-methylhex-4-enoyl-CoA <=> 5-Methyl-3-oxo-4-hexenoyl-CoA. 3-Hydroxy-5-methylhex-4-enoyl-CoA + NAD+ <=> 5-Methyl-3-oxo-4-hexenoyl-CoA + NADH + H+ (R08094, EC 1.1.1.35). Catalysed by 3-hydroxyacyl-CoA dehydrogenase / enoyl-CoA hydratase / 3-hydroxybutyryl-CoA epimerase: KZO11_32720.
- 5-Methyl-3-oxo-4-hexenoyl-CoA <=> 3-Methylcrotonyl-CoA. 5-Methyl-3-oxo-4-hexenoyl-CoA + CoA <=> 3-Methylcrotonyl-CoA + Acetyl-CoA (R08095, EC 2.3.1.16). Catalysed by acetyl-CoA acyltransferase: KZO11_07605, KZO11_09295, KZO11_09105, KZO11_29930.
- O-Phospho-L-serine <=> 3-Phosphonooxypyruvate. O-Phospho-L-serine + 2-Oxoglutarate <=> 3-Phosphonooxypyruvate + L-Glutamate (R04173, EC 2.6.1.52). Catalysed by phosphoserine aminotransferase: serC (KZO11_21210).
- 2,3,4,5-Tetrahydrodipicolinate <=> (2S,4S)-4-Hydroxy-2,3,4,5-tetrahydrodipicolinate. 2,3,4,5-Tetrahydrodipicolinate + NAD+ + H2O <=> (2S,4S)-4-Hydroxy-2,3,4,5-tetrahydrodipicolinate + NADH + H+ (R04198, EC 1.17.1.8). Catalysed by 4-hydroxy-tetrahydrodipicolinate reductase: dapB (KZO11_28185).
- 2,3,4,5-Tetrahydrodipicolinate <=> (2S,4S)-4-Hydroxy-2,3,4,5-tetrahydrodipicolinate. 2,3,4,5-Tetrahydrodipicolinate + NADP+ + H2O <=> (2S,4S)-4-Hydroxy-2,3,4,5-tetrahydrodipicolinate + NADPH + H+ (R04199, EC 1.17.1.8). Catalysed by 4-hydroxy-tetrahydrodipicolinate reductase: dapB.
- 2,3,4,5-Tetrahydrodipicolinate <=> N-Succinyl-2-L-amino-6-oxoheptanedioate. Succinyl-CoA + 2,3,4,5-Tetrahydrodipicolinate + H2O <=> CoA + N-Succinyl-2-L-amino-6-oxoheptanedioate (R04365, EC 2.3.1.117). Catalysed by 2,3,4,5-tetrahydropyridine-2,6-dicarboxylate N-succinyltransferase: dapD (KZO11_07010).
- N-Succinyl-LL-2,6-diaminoheptanedioate <=> N-Succinyl-2-L-amino-6-oxoheptanedioate. N-Succinyl-LL-2,6-diaminoheptanedioate + 2-Oxoglutarate <=> N-Succinyl-2-L-amino-6-oxoheptanedioate + L-Glutamate (R04475, EC 2.6.1.17). Catalysed by acetylornithine/N-succinyldiaminopimelate aminotransferase: KZO11_05235; N-succinyldiaminopimelate aminotransferase: KZO11_19195.
- Chloroacetaldehyde <=> Chloroacetic acid. Chloroacetaldehyde + NAD+ + H2O <=> Chloroacetic acid + NADH + H+ (R05286, EC 1.2.1.3). Catalysed by aldehyde dehydrogenase (NAD+): KZO11_04680, KZO11_06005, KZO11_09260, KZO11_15580, KZO11_23695.
- Chloroacetic acid <=> Glycolate. Chloroacetic acid + H2O <=> Glycolate + Hydrochloric acid (R05287, EC 3.8.1.2). Catalysed by 2-haloacid dehalogenase: KZO11_24165.
- trans-3-Chloro-2-propene-1-ol <=> trans-3-Chloroallyl aldehyde. trans-3-Chloro-2-propene-1-ol + NAD+ <=> trans-3-Chloroallyl aldehyde + NADH + H+ (R05233, EC 1.1.1.1). Catalysed by S-(hydroxymethyl)glutathione dehydrogenase / alcohol dehydrogenase: KZO11_06000, KZO11_09085, KZO11_09855; alcohol dehydrogenase, propanol-preferring: KZO11_01535.
- trans-3-Chloroallyl aldehyde <=> trans-3-Chloroacrylic acid. trans-3-Chloroallyl aldehyde + H2O <=> trans-3-Chloroacrylic acid + 2 H+ (R05237, EC 1.2.1.3). Catalysed by aldehyde dehydrogenase (NAD+): KZO11_04680, KZO11_06005, KZO11_09260, KZO11_15580, KZO11_23695.
- cis-3-Chloro-2-propene-1-ol <=> cis-3-Chloroallyl aldehyde. cis-3-Chloro-2-propene-1-ol + NAD+ <=> cis-3-Chloroallyl aldehyde + NADH + H+ (R05234, EC 1.1.1.1). Catalysed by S-(hydroxymethyl)glutathione dehydrogenase / alcohol dehydrogenase: KZO11_06000, KZO11_09085, KZO11_09855; alcohol dehydrogenase, propanol-preferring: KZO11_01535.
- cis-3-Chloroallyl aldehyde <=> cis-3-Chloroacrylic acid. cis-3-Chloroallyl aldehyde + H2O <=> cis-3-Chloroacrylic acid + 2 H+ (R05238, EC 1.2.1.3). Catalysed by aldehyde dehydrogenase (NAD+): KZO11_04680, KZO11_06005, KZO11_09260, KZO11_15580, KZO11_23695.
- Benzoylacetyl-CoA <=> Benzoyl-CoA. Benzoylacetyl-CoA + CoA <=> Benzoyl-CoA + Acetyl-CoA (R05506, EC 2.3.1.16). Catalysed by acetyl-CoA acyltransferase: KZO11_07605, KZO11_09295, KZO11_09105, KZO11_29930.
- Phenylpropanoate <=> cis-3-(Carboxy-ethyl)-3,5-cyclo-hexadiene-1,2-diol. Phenylpropanoate + Oxygen + NADH + H+ <=> cis-3-(Carboxy-ethyl)-3,5-cyclo-hexadiene-1,2-diol + NAD+ (R06782, EC 1.14.12.19). Catalysed by 3-phenylpropionate/trans-cinnamate dioxygenase ferredoxin reductase component: KZO11_08095, KZO11_10190.
- D-Mannonate <=> 2-Dehydro-3-deoxy-D-gluconate. D-Mannonate <=> 2-Dehydro-3-deoxy-D-gluconate + H2O (R05606, EC 4.2.1.8). Catalysed by mannonate dehydratase: KZO11_33755.
- 1-Hydroxymethylnaphthalene <=> 1-Naphthaldehyde. 1-Hydroxymethylnaphthalene + NAD+ <=> 1-Naphthaldehyde + NADH + H+ (R06917, EC 1.1.1.1). Catalysed by S-(hydroxymethyl)glutathione dehydrogenase / alcohol dehydrogenase: KZO11_06000, KZO11_09085, KZO11_09855; alcohol dehydrogenase, propanol-preferring: KZO11_01535.
- (2-Naphthyl)methanol <=> 2-Naphthaldehyde. (2-Naphthyl)methanol + NAD+ <=> 2-Naphthaldehyde + NADH + H+ (R06927, EC 1.1.1.1). Catalysed by S-(hydroxymethyl)glutathione dehydrogenase / alcohol dehydrogenase: KZO11_06000, KZO11_09085, KZO11_09855; alcohol dehydrogenase, propanol-preferring: KZO11_01535.
- 2-Phenylacetamide <=> Phenylacetic acid. 2-Phenylacetamide + H2O <=> Phenylacetic acid + Ammonia (R02540, EC 3.5.1.4). Catalysed by amidase: KZO11_24160, KZO11_31280.
- Benzamide <=> Benzoate. Benzamide + H2O <=> Benzoate + Ammonia (R05590, EC 3.5.1.4). Catalysed by amidase: KZO11_24160, KZO11_31280.
- Trinitrotoluene <=> 4-Hydroxylamino-2,6-dinitrotoluene. Trinitrotoluene + 2 NADPH + 2 H+ <=> 4-Hydroxylamino-2,6-dinitrotoluene + 2 NADP+ + H2O (R08014, EC 1.-.-.-). Catalysed by N-ethylmaleimide reductase: KZO11_06880.
- Trinitrotoluene <=> 4-Hydroxylamino-2,6-dinitrotoluene. Trinitrotoluene + 2 NADH + 2 H+ <=> 4-Hydroxylamino-2,6-dinitrotoluene + 2 NAD+ + H2O (R08017, EC 1.-.-.-). Catalysed by N-ethylmaleimide reductase: KZO11_06880.
- Trinitrotoluene <=> 2-Hydroxylamino-4,6-dinitrotoluene. Trinitrotoluene + 2 NADH + 2 H+ <=> 2-Hydroxylamino-4,6-dinitrotoluene + 2 NAD+ + H2O (R08042, EC 1.-.-.-). Catalysed by N-ethylmaleimide reductase: KZO11_06880.
- L-Fucose <=> L-Fucono-1,5-lactone. L-Fucose + NAD+ <=> L-Fucono-1,5-lactone + NADH + H+ (R08926, EC 1.1.1.122). Catalysed by D-threo-aldose 1-dehydrogenase: KZO11_03065.
- L-Fucono-1,5-lactone <=> L-Fuconate. L-Fucono-1,5-lactone + H2O <=> L-Fuconate (R10689, EC 3.1.1.120). Catalysed by L-fucono-1,5-lactonase: KZO11_03075.
- L-Fuconate <=> 2-Dehydro-3-deoxy-L-fuconate. L-Fuconate <=> 2-Dehydro-3-deoxy-L-fuconate + H2O (R03688, EC 4.2.1.68). Catalysed by L-fuconate dehydratase: KZO11_03055.
- 1D-chiro-Inositol <=> 1-Keto-D-chiro-inositol. 1D-chiro-Inositol + NAD+ <=> 1-Keto-D-chiro-inositol + NADH + H+ (R09951, EC 1.1.1.369). Catalysed by myo-inositol 2-dehydrogenase / D-chiro-inositol 1-dehydrogenase: KZO11_30980.
- Methanesulfonic acid <=> Sulfite. Methanesulfonic acid + Reduced FMN + Oxygen <=> FMN + Sulfite + H2O + Formaldehyde (R10206, EC 1.14.14.34, 1.14.14.5). Catalysed by FMN reductase: KZO11_18645; alkanesulfonate monooxygenase: KZO11_03410, KZO11_32630.
- 2-Aminoethylphosphonate <=> Phosphonoacetaldehyde. 2-Aminoethylphosphonate + Oxygen + H2O <=> Phosphonoacetaldehyde + Ammonia + Hydrogen peroxide (R13389, EC 1.5.3.27). Catalysed by 2-(methylaminoethyl)phosphonate oxidase: KZO11_12340.
- 3,24-Dioxocholest-4-en-26-oyl-CoA <=> 3-Oxochol-4-en-24-oyl-CoA. 3,24-Dioxocholest-4-en-26-oyl-CoA + CoA <=> 3-Oxochol-4-en-24-oyl-CoA + Propanoyl-CoA (R13467, EC 2.3.1.16). Catalysed by acetyl-CoA acyltransferase: KZO11_07605, KZO11_09295, KZO11_09105, KZO11_29930.
- 3,22-Dioxochol-4-en-24-oyl-CoA <=> 3-Oxopregnene-20-carboxyl-CoA. 3,22-Dioxochol-4-en-24-oyl-CoA + CoA <=> 3-Oxopregnene-20-carboxyl-CoA + Acetyl-CoA (R13471, EC 2.3.1.16). Catalysed by acetyl-CoA acyltransferase: KZO11_07605, KZO11_09295, KZO11_09105, KZO11_29930.
- 17-Hydroxy-3-oxo-4-pregnene-20-carboxyl-CoA <=> Androstenedione. 17-Hydroxy-3-oxo-4-pregnene-20-carboxyl-CoA <=> Androstenedione + Propanoyl-CoA (R13474, EC 4.1.3.-). Catalysed by 17-hydroxy-3-oxo-4-pregnene-20-carboxyl-CoA lyase: KZO11_17415.
- 3-[(3aS,4S,5R,7aS)-5-Hydroxy-7a-methyl-1-oxooctahydro-1H-inden-4-yl]-3-oxopropanoyl-CoA <=> (3aS,4S,5R,7aS)-5-Hydroxy-7a-methyl-1-oxooctahydro-1H-indene-4-carboxyl-CoA + Acetyl-CoA. 3-[(3aS,4S,5R,7aS)-5-Hydroxy-7a-methyl-1-oxooctahydro-1H-inden-4-yl]-3-oxopropanoyl-CoA + CoA <=> (3aS,4S,5R,7aS)-5-Hydroxy-7a-methyl-1-oxooctahydro-1H-indene-4-carboxyl-CoA + Acetyl-CoA (R13479, EC 2.3.1.16). Catalysed by acetyl-CoA acyltransferase: KZO11_07605, KZO11_09295, KZO11_09105, KZO11_29930.
- (3aS,4S,5R,7aS)-5-Hydroxy-7a-methyl-1-oxooctahydro-1H-indene-4-carboxyl-CoA <=> (7aS)-7a-Methyl-1,5-dioxo-2,3,5,6,7,7a-hexahydro-1H-indene-4-carboxyl-CoA (R13480). Catalysed by hydroxylacyl dehydrogenase: KZO11_07615.
- (3R)-2-(2-carboxyethyl)-3-methyl-6-oxocyclohex-1-ene-1-carboxyl-CoA <=> 9-Carboxy-6-methyl-3,7-dioxononanoyl-CoA. (3R)-2-(2-carboxyethyl)-3-methyl-6-oxocyclohex-1-ene-1-carboxyl-CoA + H2O <=> 9-Carboxy-6-methyl-3,7-dioxononanoyl-CoA (R13482, EC 4.1.-.-). Catalysed by COCHEA-CoA hydrolase beta subunit: KZO11_07585.
- 9-Carboxy-6-methyl-3,7-dioxononanoyl-CoA <=> 7-Carboxy-4-methyl-5-oxoheptanoyl-CoA. 9-Carboxy-6-methyl-3,7-dioxononanoyl-CoA + CoA <=> 7-Carboxy-4-methyl-5-oxoheptanoyl-CoA + Acetyl-CoA (R13483, EC 2.3.1.16). Catalysed by acetyl-CoA acyltransferase: KZO11_07605, KZO11_09295, KZO11_09105, KZO11_29930.

[Other genes on the map]
- KZO11_32705: CoA transferase [K01796; EC 5.1.99.4]
- KZO11_07570: SDR family oxidoreductase [K28225; EC 1.1.-.-]

This pathway is Microbial metabolism in diverse environments - Streptomyces anulatus.
KEGG pathway sanl01120

[Modules complete in this genome]
- Ectoine biosynthesis, aspartate => ectoine (M00033)
- Pentose phosphate pathway (Pentose phosphate cycle) (M00004)
- Pentose phosphate pathway, oxidative phase, glucose-6P => ribulose-5P (M00006)
- Pentose phosphate pathway, non-oxidative phase, fructose-6P => ribose-5P (M00007)
- Assimilatory sulfate reduction, sulfate => H2S (M00176)
- Phosphate acetyltransferase-acetate kinase pathway, acetyl-CoA => acetate (M00579)
- CAM (Crassulacean acid metabolism), dark (M00168)

[Related pathways]
- Glycolysis / Gluconeogenesis; Citrate cycle (TCA cycle); Pentose phosphate pathway; Fructose and mannose metabolism; Ascorbate and aldarate metabolism; Purine metabolism; Glycine, serine and threonine metabolism; Lysine biosynthesis; Lysine degradation; Tyrosine metabolism; Phenylalanine metabolism; Chlorocyclohexane and chlorobenzene degradation; Benzoate degradation; Fluorobenzoate degradation; Inositol phosphate metabolism; Pyruvate metabolism; Dioxin degradation; Xylene degradation; Toluene degradation; Chloroalkane and chloroalkene degradation; Naphthalene degradation; Aminobenzoate degradation; Glyoxylate and dicarboxylate metabolism; Nitrotoluene degradation; Styrene degradation; Methane metabolism; Carbon fixation by Calvin cycle; Other carbon fixation pathways; Vitamin B6 metabolism; Nicotinate and nicotinamide metabolism; Pinene, camphor and geraniol degradation; Nitrogen metabolism; Sulfur metabolism; Caprolactam degradation; Steroid degradation
